AGORA2 Escherichia coli O26 H11 str CFSAN001629: Pyruvate metabolism
Organism: Escherichia coli O26 H11 str CFSAN001629
24 reactions and 37 genes.

reaction | equation | compartment | EC | gene rule | PMID
ACALD: acetaldehyde dehydrogenase (acetylating) | Acetaldehyde + CoA + NAD+ <=> Acetyl-CoA + H+ + NADH | cytosol | 1.2.1.10 | CFSAN001629_RS00805 or CFSAN001629_RS05050 | -
ACCOACL: Acetyl-CoA:carbon-dioxide ligase (ADP-forming) | Acetyl-CoA + Carboxybiotin-carboxyl-carrier protein => Holocarboxylase (biotin covalent bound to Lys residue of apoC) + Malonyl-CoA | cytosol | 6.4.1.2 | CFSAN001629_RS06000 and CFSAN001629_RS24955 | -
POR4: Pyruvate-flavodoxin oxidoreductase (EC 1.2.7.-) | Acetyl-CoA + CO2 + Reduced ferredoxin <=> CoA + Oxidized ferredoxin + H+ + Pyruvate | cytosol | 1.2.7.1 | CFSAN001629_RS16980 | -
LDH_D: D-Lactate Dehydrogenase | D-lactate + NAD+ <=> H+ + NADH + Pyruvate | cytosol | 1.1.1.28 | CFSAN001629_RS16995 or CFSAN001629_RS16890 | -
PFL: pyruvate formate lyase | CoA + Pyruvate => Acetyl-CoA + Formate | cytosol | 2.3.1.54 | (CFSAN001629_RS16545 or CFSAN001629_RS15155 or CFSAN001629_RS23330 or CFSAN001629_RS22840) or (CFSAN001629_RS16550 or CFSAN001629_RS23335 or CFSAN001629_RS15160) | -
PTAr: phosphotransacetylase | Acetyl-CoA + phosphate <=> Acetyl phosphate + CoA | cytosol | 2.3.1.8 | CFSAN001629_RS05905 | -
ACKr: acetate kinase | Acetate + ATP <=> Acetyl phosphate + ADP | cytosol | 2.7.2.1 | CFSAN001629_RS22845 or CFSAN001629_RS05900 | -
ACYP_2: acylphosphatase (2) | Acetyl phosphate + H2O => Acetate + H+ + phosphate | cytosol | 3.6.1.7 | CFSAN001629_RS08190 | -
FHL: Formate-hydrogen lyase | Formate + H+ => CO2 + Hydrogen | cytosol | 1.2.1.2, 1.12.1.2 | - | -
POX: pyruvate oxidase | H2O + Pyruvate + Ubiquinone-8 => Acetate + CO2 + Ubiquinol-8 | cytosol | 1.2.2.2 | CFSAN001629_RS23570 | -
AKGS: 2-Oxogluterate synthase | CO2 + NADH + Succinyl-CoA => 2-Oxoglutarate + CoA + NAD+ | cytosol | 1.2.4.2, 1.8.1.4, 2.3.1.61 | CFSAN001629_RS19115 or CFSAN001629_RS19110 | -
ALCD19: alcohol dehydrogenase (glycerol) | D-Glyceraldehyde + H+ + NADH <=> Glycerol + NAD+ | cytosol | 1.1.1.1 | CFSAN001629_RS05050 or CFSAN001629_RS05370 or CFSAN001629_RS07100 or CFSAN001629_RS02775 or CFSAN001629_RS13190 | -
LCADi: Lactaldehyde Dehydrogenase | H2O + (S)-lactaldehyde + NAD+ => 2 H+ + L-lactate + NADH | cytosol | 1.2.1.22 | CFSAN001629_RS13185 or CFSAN001629_RS03180 or CFSAN001629_RS17145 | -
L_LACD: L-Lactate dehydrogenase, irreversible | 2 Ferricytochrome c + L-lactate => 2 Ferrocytochrome C + 2 H+ + Pyruvate | cytosol | - | CFSAN001629_RS14485 | -
L_LACD2: L-Lactate dehydrogenase (ubiquinone) | L-lactate + Ubiquinone-8 => Pyruvate + Ubiquinol-8 | cytosol | 1.1.2.3 | CFSAN001629_RS14485 | -
L_LACD3: L-Lactate dehydrogenase (menaquinone) | L-lactate + Menaquinone 8 => Menaquinol 8 + Pyruvate | cytosol | 1.1.2.3 | CFSAN001629_RS14485 | -
ME2: Malic Enzyme (NADP) | L-malate + NADP+ => CO2 + NADPH + Pyruvate | cytosol | 1.1.1.40 | CFSAN001629_RS00765 | -
PPCr: phosphoenolpyruvate carboxylase, reversible | H+ + Oxaloacetate + phosphate <=> CO2 + H2O + Phosphoenolpyruvate | cytosol | 4.1.1.31 | CFSAN001629_RS16570 | -
DHAPT: Dihydroxyacetone phosphotransferase | glycerone + Phosphoenolpyruvate => Dihydroxyacetone phosphate + Pyruvate | cytosol | 2.7.1.121 | CFSAN001629_RS17450 or CFSAN001629_RS17450 or CFSAN001629_RS17450 or CFSAN001629_RS17445 or CFSAN001629_RS17450 or CFSAN001629_RS17440 | -
MGSA: Methylglyoxal Synthase | Dihydroxyacetone phosphate => methylglyoxal + phosphate | cytosol | 4.2.3.3 | CFSAN001629_RS08215 | -
LGTHL: Lactoylglutathione Lyase | Reduced glutathione + methylglyoxal => (R)-S-lactoylglutathionate(1-) | cytosol | 4.4.1.5 | CFSAN001629_RS08980 | -
GLYOX: Hydroxyacylglutathione Hydrolase | H2O + (R)-S-lactoylglutathionate(1-) => Reduced glutathione + H+ + D-lactate | cytosol | 3.1.2.6 | CFSAN001629_RS10330 | -
D_LACD: D-Lactate dehydrogenase irreversible | 2 Ferricytochrome c + D-lactate => 2 Ferrocytochrome C + 2 H+ + Pyruvate | cytosol | 1.1.2.4, 1.1.2.5 | CFSAN001629_RS16890 or CFSAN001629_RS16995 | -
LDH_D2: D-lactate dehydrogenase | D-lactate + Ubiquinone-8 => Pyruvate + Ubiquinol-8 | cytosol | 1.1.2.4 | CFSAN001629_RS16890 or CFSAN001629_RS16995 | -

Genes: CFSAN001629_RS00805, CFSAN001629_RS05050, CFSAN001629_RS06000, CFSAN001629_RS24955, CFSAN001629_RS22845, CFSAN001629_RS05900, CFSAN001629_RS08190, CFSAN001629_RS19115, CFSAN001629_RS19110, CFSAN001629_RS05370, CFSAN001629_RS07100, CFSAN001629_RS02775, CFSAN001629_RS13190, CFSAN001629_RS17450, CFSAN001629_RS17445, CFSAN001629_RS17440, CFSAN001629_RS16890, CFSAN001629_RS16995, CFSAN001629_RS10330, CFSAN001629_RS13185, CFSAN001629_RS03180, CFSAN001629_RS17145, CFSAN001629_RS08980, CFSAN001629_RS14485, CFSAN001629_RS00765, CFSAN001629_RS08215, CFSAN001629_RS16545, CFSAN001629_RS15155, CFSAN001629_RS23330, CFSAN001629_RS22840, CFSAN001629_RS16550, CFSAN001629_RS23335, CFSAN001629_RS15160, CFSAN001629_RS16980, CFSAN001629_RS23570, CFSAN001629_RS16570, CFSAN001629_RS05905